Pathway: Novobiocin biosynthesis - Brucella melitensis bv. 3 Ether
KEGG pathway bmee00401
Organism: Brucella melitensis bv. 3 Ether (Prokaryotes > Bacteria > Alphaproteobacteria > Brucella)
The steps and any description are KEGG's general ones. This genome's genes are matched to them by orthology.
Class: Metabolism > Biosynthesis of other secondary metabolites

Reactions
* L-Tyrosine <=> 3-(4-Hydroxyphenyl)pyruvate. L-Tyrosine + 2-Oxoglutarate <=> 3-(4-Hydroxyphenyl)pyruvate + L-Glutamate (R00734, EC 2.6.1.1, 2.6.1.9). Catalysed by aspartate aminotransferase: DK62_2039; histidinol-phosphate aminotransferase: hisC (DK62_1594), DK62_765.
* Prephenate => 3-(4-Hydroxyphenyl)pyruvate. Prephenate + NAD+ <=> 3-(4-Hydroxyphenyl)pyruvate + CO2 + NADH + H+ (R01728, EC 1.3.1.12). Catalysed by cyclohexadieny/prephenate dehydrogenase: DK62_1592.
